One subsystem of Results_151012_glucose_0.25_iMM904_NADcorrected_1127_FTHFLm_g_m_n_c (tlawrence3/Tasmanian-Devil), a genome-scale metabolic model of Saccharomyces cerevisiae S288C: 7 reactions and 1 gene.
The model file names no subsystems; reactions are grouped by the subsystem or pathway that their identifiers have in BiGG, VMH, KEGG or MetaCyc, so a group may be only a fragment of its pathway.

- 5 amino 1 5 phospho D ribosyl imidazole -> 4 Amino 5 hydroxymethyl 2 methylpyrimidine + Glycolaldehyde in the cytosol. 4 amino 5 hydroxymethyl 2 methylpyrimidine synthetase, no gene assigned.
- Thiamine_diphosphate -> Thiamin in the extracellular space. Thiamin diphosphatase  extracellular (EC 3.1.3.2), encoded by PHO3.
- Thiamin_monophosphate -> Thiamin in the cytosol. Thiamin phosphatase (EC 3.1.3.2), no gene assigned.
- Thiamin -> 4 Amino 5 hydroxymethyl 2 methylpyrimidine + 4 Methyl 5 2 hydroxyethyl thiazole in the cytosol. Thiaminase (EC 3.5.99.2), no gene assigned.
- Thiamin_monophosphate -> Thiamin in the extracellular space. Thiamin phosphatase  extracellular (EC 3.1.3.2), encoded by PHO3.
- O Acetyl L homoserine + L_Cysteine + Glycine + D Xylulose 5 phosphate -> 4_Aminobutanoate + 4 Methyl 5 2 phosphoethyl thiazole + Acetate + CO2 + Pyruvate in the cytosol. Thiazole phosphate synthesis  xylulose 5 phosphate   yeast specific, no gene assigned.
- O Acetyl L homoserine + L_Cysteine + Glycine + alpha D Ribose 5 phosphate -> 4_Aminobutanoate + 4 Methyl 5 2 phosphoethyl thiazole + Acetate + CO2 + Pyruvate in the cytosol. Thiazole phosphate synthesis  ribose 5 phosphate   yeast specifc, no gene assigned.

Subsystem: Thiamine metabolism